Cardiolipin Biosynthesis CL(14:0/16:1(9Z)/18:3(9Z,12Z,15Z)/20:4(8Z,11Z,14Z,17Z)) (SMP0082967, PW083985)

Organism: Caenorhabditis elegans
Category: Metabolic

Description
Cardiolipin (CL) is an important component of the inner mitochondrial membrane where it constitutes about 20% of the total lipid composition. It is essential for the optimal function of numerous enzymes that are involved in mitochondrial energy metabolism (Wikipedia). Cardiolipin biosynthesis occurs mainly in the mitochondria, but there also exists an alternative synthesis route for CDP-diacylglycerol that takes place in the endoplasmic reticulum. This second route may supplement this pathway. All membrane-localized enzymes are coloured dark green in the image. First, dihydroxyacetone phosphate (or glycerone phosphate) from glycolysis is used by the cytosolic enzyme glycerol-3-phosphate dehydrogenase [NAD(+)] to synthesize sn-glycerol 3-phosphate. Second, the mitochondrial outer membrane enzyme glycerol-3-phosphate acyltransferase esterifies an acyl-group to the sn-1 position of sn-glycerol 3-phosphate to form 1-acyl-sn-glycerol 3-phosphate (lysophosphatidic acid or LPA). Third, the enzyme 1-acyl-sn-glycerol-3-phosphate acyltransferase converts LPA into phosphatidic acid (PA or 1,2-diacyl-sn-glycerol 3-phosphate) by esterifying an acyl-group to the sn-2 position of the glycerol backbone. PA is then transferred to the inner mitochondrial membrane to continue cardiolipin synthesis. Fourth, magnesium-dependent phosphatidate cytidylyltransferase catalyzes the conversion of PA into CDP-diacylglycerol. Fifth, CDP-diacylglycerol--glycerol-3-phosphate 3-phosphatidyltransferase synthesizes phosphatidylglycerophosphate (PGP). Sixth, phosphatidylglycerophosphatase and protein-tyrosine phosphatase dephosphorylates PGP to form phosphatidylglycerol (PG). Last, cardiolipin synthase catalyzes the synthesis of cardiolipin by transferring a phosphatidyl group from a second CDP-diacylglycerol to PG.

Reactions
1. NADH + Dihydroxyacetone phosphate + Hydrogen Ion => NAD + Glycerol 3-phosphate; catalysed by Glycerol-3-phosphate dehydrogenase [NAD(+)], cytoplasmic (gpdh-2)
2. Tetradecanoyl-CoA + Glycerol 3-phosphate => Coenzyme A + LPA(14:0/0:0); catalysed by Probable glycerol-3-phosphate acyltransferase, mitochondrial (acl-6)
3. LPA(14:0/0:0) + Palmitoleyl-CoA => Coenzyme A + PA(14:0/16:1(9Z)); catalysed by Putative 1-acyl-sn-glycerol-3-phosphate acyltransferase acl-1 (acl-1)
4. Transport: PA(14:0/16:1(9Z)) [Mitochondrial Outer Membrane] => PA(14:0/16:1(9Z)) [Mitochondrial Inner Membrane]
5. Cytidine triphosphate + PA(14:0/16:1(9Z)) => CDP-DG(14:0/16:1(9Z)) + Pyrophosphate; catalysed by Phosphatidate cytidylyltransferase (cdgs-1); EC 2.7.7.41
6. CDP-DG(14:0/16:1(9Z)) + Glycerol 3-phosphate => Cytidine monophosphate + PGP(14:0/16:1(9Z)); catalysed by CDP-diacylglycerol--glycerol-3-phosphate 3-phosphatidyltransferase (pgs-1); EC 2.7.8.5
7. Water + PGP(14:0/16:1(9Z)) => PG(14:0/16:1(9Z)) + Phosphate; catalysed by Uncharacterized protein (F13D11.3)
8. CDP-DG(18:3(9Z,12Z,15Z)/20:4(8Z,11Z,14Z,17Z)) + PG(14:0/16:1(9Z)) => Cytidine monophosphate + CL(14:0/16:1(9Z)/18:3(9Z,12Z,15Z)/20:4(8Z,11Z,14Z,17Z)); catalysed by Probable cardiolipin synthase (CMP-forming) (crls-1)

Linked pathways
Glycolysis via Dihydroxyacetone phosphate

Proteins
Probable glycerol-3-phosphate dehydrogenase 2 (gpdh-2, P34517); Probable cardiolipin synthase (CMP-forming) (crls-1, O01916); Uncharacterized protein (F13D11.3, Q19388); CDP-diacylglycerol--glycerol-3-phosphate 3-phosphatidyltransferase (pgs-1, Q9BL79); Phosphatidate cytidylyltransferase (cdgs-1, P53439); Putative 1-acyl-sn-glycerol-3-phosphate acyltransferase acl-1 (acl-1, Q93841); Probable glycerol-3-phosphate acyltransferase, mitochondrial (acl-6, Q22949)

Metabolites
CDP-DG(14:0/16:1(9Z)); CDP-DG(18:3(9Z,12Z,15Z)/20:4(8Z,11Z,14Z,17Z)); CL(14:0/16:1(9Z)/18:3(9Z,12Z,15Z)/20:4(8Z,11Z,14Z,17Z)); Coenzyme A; Cytidine monophosphate; Cytidine triphosphate; Dihydroxyacetone phosphate; Glycerol 3-phosphate; Hydrogen Ion; LPA(14:0/0:0); NAD; NADH; PA(14:0/16:1(9Z)); PG(14:0/16:1(9Z)); PGP(14:0/16:1(9Z)); Palmitoleyl-CoA; Phosphate; Pyrophosphate; Tetradecanoyl-CoA; Water